Hybrid (JonahRileyHuggins/SingleCell): Exchange and demand reactions
Organism: an organism or community that the file does not name
1000 reactions.

Boundary reactions, cytoplasm, enters the system: cyt_imp__Ribosome; cyt_prot__TNFRSF10; cyt_prot__TNFRSF10; cyt_prot__CFLAR; cyt_prot__p_CASP8; cyt_prot__p_CASP8; cyt_prot__BFAR; cyt_prot__p_CASP3; cyt_prot__p_CASP3; cyt_prot__p_CASP6; cyt_prot__XIAP; cyt_prot__PARP1; cyt_prot__BID; cyt_prot__BCL2; cyt_prot__BCL2; cyt_prot__BCL2; cyt_prot_i__BAX; cyt_prot_i__APAF1; cyt_prot_i__PCSK9; cyt_prot__BAD; cyt_prot__BBC3; cyt_prot__PMAIP1; cyt_prot__BCL2L11; cyt_prot__EGFR; cyt_prot__ERBB2; cyt_prot__ERBB3; cyt_prot__ERBB4; cyt_prot__EGFRvIII; cyt_prot__MET; cyt_prot__PDGFRB; cyt_prot__PDGFRB; cyt_prot__SPRY2; cyt_prot__CBL; cyt_prot__GRB2; cyt_prot__PLCG; cyt_prot__PLCG; cyt_prot__PIK3C; cyt_prot__PIK3C; cyt_prot__PIK3C; cyt_prot__PIK3C; cyt_prot__PIK3R; cyt_prot__PIK3R; cyt_prot__PIK3R; cyt_prot__PIK3R; cyt_prot__PIK3C2A; cyt_prot__GRP; cyt_prot__GRP; cyt_mixed__RAS__GDP; cyt_mixed__RAS__GDP; cyt_mixed__RAS__GDP; cyt_prot__NF1; cyt_prot__RAF1; cyt_prot__BRAF; cyt_prot__MAP2K; cyt_prot__MAP2K; cyt_prot__DUSP6; cyt_prot__RPS6KA; cyt_prot__RPS6KA; cyt_prot__RPS6KA; cyt_prot__RPS6KA; cyt_prot__CTNNB1; cyt_prot__PTEN; cyt_prot__AKT; cyt_prot__AKT; cyt_prot__PDPK1; cyt_prot__RICTOR; cyt_prot__MTOR; cyt_prot__GSK3B; cyt_prot__TSC1; cyt_prot__TSC2; cyt_prot__PRKC; cyt_prot__PRKC; cyt_prot__PRKC; cyt_prot__PRKC; cyt_prot__PEBP1; cyt_prot__MAPK; cyt_prot__MAPK; cyt_prot__FOXO3; cyt_mixed__RHEB__GDP; cyt_prot__RPTOR; cyt_prot__RPS6KB1; cyt_prot__RPS6KB1; cyt_prot__EIF4EBP1; cyt_prot__SOS1; cyt_prot__FGFR; cyt_prot__FGFR; cyt_prot__EIF4E; cyt_prot__IRS; cyt_prot__IRS; cyt_prot__IGF1R; cyt_prot__INSR; cyt_imp__TotalmRNA; cyt_lipid__PIP2; cyt_prot__IFNGR; cyt_prot__JAK; cyt_prot__STAT1; cyt_prot__PTPN11; cyt_prot__PTPN1; cyt_prot__SOCS1.

Boundary reactions, cytoplasm, leaves the system: cyt_imp__Ribosome; cyt_prot__TNFRSF10; cyt_prot__CFLAR; cyt_prot__p_CASP8; cyt_prot__BFAR; cyt_prot__p_CASP3; cyt_prot__p_CASP6; cyt_prot__XIAP; cyt_prot__PARP1; cyt_prot__BID; cyt_prot__BCL2; cyt_prot_i__BAX; cyt_prot_i__APAF1; cyt_prot_i__PCSK9; cyt_prot__BAD; cyt_prot__BBC3; cyt_prot__PMAIP1; cyt_prot__BCL2L11; cyt_prot__EGFR; cyt_prot__ERBB2; cyt_prot__ERBB3; cyt_prot__ERBB4; cyt_prot__EGFRvIII; cyt_prot__MET; cyt_prot__PDGFRB; cyt_prot__FGFR; cyt_prot__IGF1R; cyt_prot__INSR; cyt_prot__IRS; cyt_prot__SPRY2; cyt_prot__CBL; cyt_prot__GRB2; cyt_prot__PLCG; cyt_prot__PIK3C; cyt_prot__PIK3R; cyt_prot__PIK3C2A; cyt_prot__GRP; cyt_mixed__RAS__GDP; cyt_prot__NF1; cyt_prot__RAF1; cyt_prot__BRAF; cyt_prot__MAP2K; cyt_prot__DUSP6; cyt_prot__RPS6KA; cyt_prot__CTNNB1; cyt_prot__PTEN; cyt_prot__AKT; cyt_prot__PDPK1; cyt_prot__RICTOR; cyt_prot__MTOR; cyt_prot__GSK3B; cyt_prot__TSC1; cyt_prot__TSC2; cyt_prot__PRKC; cyt_prot__PEBP1; cyt_prot__MAPK; cyt_prot__FOXO3; cyt_mixed__RHEB__GDP; cyt_prot__RPTOR; cyt_prot__RPS6KB1; cyt_prot__EIF4EBP1; cyt_prot__SOS1; cyt_prot__EIF4E; cyt_imp__TotalmRNA; cyt_mixed__EIF4E__TotalmRNA; cyt_prot__p_CTNNB1; cyt_prot__TNFSF10__TNFRSF10; cyt_prot_a__TNFRSF10; cyt_prot_a__TNFRSF10__CFLAR; cyt_prot_a__TNFRSF10__p_CASP8; cyt_prot_i__CASP8; cyt_prot__CASP8__BFAR; cyt_prot__CASP8__p_CASP3; cyt_prot__CASP3; cyt_prot__CASP3__CASP6; cyt_prot__CASP6; cyt_prot__CASP6__CASP8; cyt_prot__CASP3__XIAP; cyt_prot__CASP3__PARP1; cyt_prot_cl__PARP1; cyt_prot__CASP8__BID; cyt_prot_cl__BID; cyt_prot_cl__BID__BCL2; cyt_prot_a_cl__BID__BAX; cyt_prot_a__BAX; cyt_prot__CYC1; cyt_prot__CYC1__APAF1; cyt_prot_a__APAF1; cyt_prot_a__APAF1__PCSK9; cyt_prot_a__APAF1__PCSK9__CASP3; cyt_prot__DIABLO; cyt_prot_a__APAF1__PCSK9__XIAP; cyt_prot__DIABLO__XIAP; cyt_prot_u__CASP3; cyt_prot__BCL2__BAD; cyt_prot__BCL2__BBC3; cyt_prot__BCL2__PMAIP1; cyt_prot_a__BCL2L11__BAX; cyt_prot__BCL2__BCL2L11; cyt_prot__pT202_pY204_MAPK__BCL2L11; cyt_prot__p_BCL2L11; cyt_prot__p_p_AKT__BAD; cyt_prot__p_BAD; cyt_prot__pT202_pY204_MAPK__BAD; cyt_prot__pT693_EGFR; cyt_prot__pT701_ERBB2; cyt_prot__pT699_ERBB4; cyt_prot__EGFR__EGFR; cyt_prot__EGFR__ERBB2; cyt_prot__EGFR__ERBB3; cyt_prot__EGFR__ERBB4; cyt_prot__ERBB2__ERBB2; cyt_prot__ERBB2__ERBB3; cyt_prot__ERBB2__ERBB4; cyt_prot__ERBB3__ERBB4; cyt_prot__ERBB4__ERBB4; cyt_prot__MET__MET; cyt_prot__FGFR__FGFR; cyt_prot__IGF1R__IGF1R; cyt_prot__INSR__INSR; cyt_prot__EGF__EGFR; cyt_prot__NRG1__ERBB3; cyt_prot__NRG1__ERBB4; cyt_prot__HGF__MET; cyt_prot__PDGFB__PDGFRB; cyt_prot__FGF__FGFR; cyt_prot__EGF__EGFR__ERBB2; cyt_prot__EGF__EGFR__EGFRvIII; cyt_prot__EGF__EGFR__EGFR; cyt_prot__EGF__EGFR__ERBB3; cyt_prot__EGF__EGFR__ERBB4; cyt_prot__ERBB2__NRG1__ERBB3; cyt_prot__EGFR__NRG1__ERBB3; cyt_prot__NRG1__ERBB3__ERBB3; cyt_prot__NRG1__ERBB3__EGFRvIII; cyt_prot__NRG1__ERBB3__ERBB4; cyt_prot__ERBB2__NRG1__ERBB4; cyt_prot__NRG1__ERBB4__EGFRvIII; cyt_prot__EGFR__NRG1__ERBB4; cyt_prot__ERBB3__NRG1__ERBB4; cyt_prot__NRG1__ERBB4__ERBB4; cyt_prot__HGF__MET__MET; cyt_prot__PDGFB__PDGFRB__PDGFRB; cyt_prot__FGF__FGFR__FGFR; cyt_prot__IGF__IGF1R__IGF1R; cyt_prot__INS__INSR__INSR; cyt_prot__EGF__EGFR__EGF__EGFR; cyt_prot__EGF__EGFR__NRG1__ERBB3; cyt_prot__EGF__EGFR__NRG1__ERBB4; cyt_prot__NRG1__ERBB3__NRG1__ERBB3.

Boundary reactions, cytoplasm, leaves the system: cyt_prot__NRG1__ERBB3__NRG1__ERBB4; cyt_prot__NRG1__ERBB4__NRG1__ERBB4; cyt_prot__HGF__MET__HGF__MET; cyt_prot__PDGFB__PDGFRB__PDGFB__PDGFRB; cyt_prot__FGF__FGFR__FGF__FGFR; cyt_prot__IGF__IGF1R__IGF__IGF1R; cyt_prot__INS__INSR__INS__INSR; cyt_prot__EGFR__pT202_pY204_MAPK; cyt_prot__ERBB2__pT202_pY204_MAPK; cyt_prot__ERBB4__pT202_pY204_MAPK; cyt_prot__p_EGF__EGFR__ERBB2; cyt_prot__p_EGF__EGFR__EGFRvIII; cyt_prot__p_EGF__EGFR__EGFR; cyt_prot__p_EGF__EGFR__EGF__EGFR; cyt_prot__p_EGF__EGFR__ERBB3; cyt_prot__p_EGF__EGFR__NRG1__ERBB3; cyt_prot__p_EGF__EGFR__ERBB4; cyt_prot__p_EGF__EGFR__NRG1__ERBB4; cyt_prot__pT701_ERBB2__NRG1__ERBB3; cyt_prot__p_NRG1__ERBB3__EGFRvIII; cyt_prot__pT693_EGFR__NRG1__ERBB3; cyt_prot__p_NRG1__ERBB3__ERBB4; cyt_prot__p_NRG1__ERBB3__NRG1__ERBB4; cyt_prot__pT701_ERBB2__NRG1__ERBB4; cyt_prot__p_NRG1__ERBB4__EGFRvIII; cyt_prot__pT693_EGFR__NRG1__ERBB4; cyt_prot__p_ERBB3__NRG1__ERBB4; cyt_prot__p_NRG1__ERBB4__ERBB4; cyt_prot__p_NRG1__ERBB4__NRG1__ERBB4; cyt_prot__p_HGF__MET__MET; cyt_prot__p_HGF__MET__HGF__MET; cyt_prot__p_PDGFB__PDGFRB__PDGFB__PDGFRB; cyt_prot__p_PDGFB__PDGFRB__PDGFRB; cyt_prot__p_FGF__FGFR__FGF__FGFR; cyt_prot__p_FGF__FGFR__FGFR; cyt_prot__p_IGF__IGF1R__IGF1R; cyt_prot__p_INS__INSR__INSR; cyt_prot__p_IGF__IGF1R__IGF1R__IGF; cyt_prot__p_INS__INSR__INSR__INS; cyt_prot__p_IGF__IGF1R__IGF1R__IRS; cyt_prot__p_INS__INSR__INSR__IRS; cyt_prot__p_IGF__IGF1R__IGF1R__IGF__IRS; cyt_prot__p_INS__INSR__INSR__INS__IRS; cyt_prot__SPRY2__EGF__EGFR__ERBB2; cyt_prot__SPRY2__EGF__EGFR__EGFRvIII; cyt_prot__SPRY2__EGF__EGFR__EGFR; cyt_prot__SPRY2__EGF__EGFR__EGF__EGFR; cyt_prot__SPRY2__EGF__EGFR__ERBB3; cyt_prot__SPRY2__EGF__EGFR__ERBB2; cyt_prot__SPRY2__EGF__EGFR__ERBB4; cyt_prot__SPRY2__EGF__EGFR__NRG1__ERBB4; cyt_prot__SPRY2__ERBB2__NRG1__ERBB3; cyt_prot__SPRY2__NRG1__ERBB3__EGFRvIII; cyt_prot__SPRY2__EGFR__NRG1__ERBB3; cyt_prot__SPRY2__NRG1__ERBB3__ERBB4; cyt_prot__SPRY2__NRG1__ERBB3__NRG1__ERBB4; cyt_prot__SPRY2__ERBB2__NRG1__ERBB4; cyt_prot__SPRY2__NRG1__ERBB4__EGFRvIII; cyt_prot__SPRY2__EGFR__NRG1__ERBB4; cyt_prot__SPRY2__ERBB3__NRG1__ERBB4; cyt_prot__SPRY2__NRG1__ERBB4__ERBB4; cyt_prot__SPRY2__NRG1__ERBB4__NRG1__ERBB4; cyt_prot__SPRY2__HGF__MET__MET; cyt_prot__SPRY2__HGF__MET__HGF__MET; cyt_prot__SPRY2__PDGFB__PDGFRB__PDGFB__PDGFRB; cyt_prot__SPRY2__PDGFB__PDGFRB__PDGFRB; cyt_prot__SPRY2__FGF__FGFR__FGF__FGFR; cyt_prot__SPRY2__FGF__FGFR__FGFR; cyt_prot__SPRY2__IGF__IGF1R__IGF1R; cyt_prot__SPRY2__INS__INSR__INSR; cyt_prot__SPRY2__IGF__IGF1R__IGF1R__IGF; cyt_prot__SPRY2__INS__INSR__INSR__INS; cyt_prot_in__EGF__EGFR__ERBB2; cyt_prot_in__EGF__EGFR__EGFRvIII; cyt_prot_in__EGF__EGFR__EGFR; cyt_prot_in__EGF__EGFR__EGF__EGFR; cyt_prot_in__EGF__EGFR__ERBB3; cyt_prot_in__EGF__EGFR__NRG1__ERBB3; cyt_prot_in__EGF__EGFR__ERBB4; cyt_prot_in__EGF__EGFR__NRG1__ERBB4; cyt_prot_in__ERBB2__NRG1__ERBB3; cyt_prot_in__NRG1__ERBB3__EGFRvIII; cyt_prot_in__EGFR__NRG1__ERBB3; cyt_prot_in__NRG1__ERBB3__ERBB4; cyt_prot_in__NRG1__ERBB3__NRG1__ERBB4; cyt_prot_in__ERBB2__NRG1__ERBB4; cyt_prot_in__NRG1__ERBB4__EGFRvIII; cyt_prot_in__EGFR__NRG1__ERBB4; cyt_prot_in__ERBB3__NRG1__ERBB4; cyt_prot_in__NRG1__ERBB4__ERBB4; cyt_prot_in__NRG1__ERBB4__NRG1__ERBB4; cyt_prot_in__HGF__MET__MET; cyt_prot_in__HGF__MET__HGF__MET; cyt_prot_in__PDGFB__PDGFRB__PDGFB__PDGFRB; cyt_prot_in__PDGFB__PDGFRB__PDGFRB; cyt_prot_in__FGF__FGFR__FGF__FGFR; cyt_prot_in__FGF__FGFR__FGFR; cyt_prot_in__IGF__IGF1R__IGF1R; cyt_prot_in__INS__INSR__INSR; cyt_prot_in__IGF__IGF1R__IGF1R__IGF; cyt_prot_in__INS__INSR__INSR__INS; cyt_prot_in__p_EGF__EGFR__ERBB2; cyt_prot_in__p_EGF__EGFR__EGFRvIII; cyt_prot_in__p_EGF__EGFR__EGFR; cyt_prot_in__p_EGF__EGFR__EGF__EGFR; cyt_prot_in__p_EGF__EGFR__ERBB3; cyt_prot_in__p_EGF__EGFR__NRG1__ERBB3; cyt_prot_in__p_EGF__EGFR__ERBB4; cyt_prot_in__p_EGF__EGFR__NRG1__ERBB4; cyt_prot_in__pT701_ERBB2__NRG1__ERBB3; cyt_prot_in__p_NRG1__ERBB3__EGFRvIII; cyt_prot_in__pT693_EGFR__NRG1__ERBB3; cyt_prot_in__p_NRG1__ERBB3__ERBB4; cyt_prot_in__p_NRG1__ERBB3__NRG1__ERBB4; cyt_prot_in__pT701_ERBB2__NRG1__ERBB4; cyt_prot_in__p_NRG1__ERBB4__EGFRvIII; cyt_prot_in__pT693_EGFR__NRG1__ERBB4; cyt_prot_in__p_ERBB3__NRG1__ERBB4; cyt_prot_in__p_NRG1__ERBB4__ERBB4; cyt_prot_in__p_NRG1__ERBB4__NRG1__ERBB4; cyt_prot_in__p_HGF__MET__MET; cyt_prot_in__p_HGF__MET__HGF__MET; cyt_prot_in__p_PDGFB__PDGFRB__PDGFB__PDGFRB; cyt_prot_in__p_PDGFB__PDGFRB__PDGFRB; cyt_prot_in__p_FGF__FGFR__FGF__FGFR; cyt_prot_in__p_FGF__FGFR__FGFR; cyt_prot_in__p_IGF__IGF1R__IGF1R; cyt_prot_in__p_INS__INSR__INSR; cyt_prot_in__p_IGF__IGF1R__IGF1R__IGF; cyt_prot_in__p_INS__INSR__INSR__INS; cyt_prot_in__p_IGF__IGF1R__IGF1R__IRS; cyt_prot_in__p_INS__INSR__INSR__IRS; cyt_prot_in__p_IGF__IGF1R__IGF1R__IGF__IRS; cyt_prot_in__p_INS__INSR__INSR__INS__IRS; cyt_prot__p_EGF__EGFR__ERBB2__GRB2__SOS1; cyt_prot__p_EGF__EGFR__EGFRvIII__GRB2__SOS1; cyt_prot__p_EGF__EGFR__EGFR__GRB2__SOS1; cyt_prot__p_EGF__EGFR__EGF__EGFR__GRB2__SOS1; cyt_prot__p_EGF__EGFR__ERBB3__GRB2__SOS1; cyt_prot__p_EGF__EGFR__NRG1__ERBB3__GRB2__SOS1; cyt_prot__p_EGF__EGFR__ERBB4__GRB2__SOS1; cyt_prot__p_EGF__EGFR__NRG1__ERBB4__GRB2__SOS1; cyt_prot__pT701_ERBB2__NRG1__ERBB3__GRB2__SOS1; cyt_prot__p_NRG1__ERBB3__EGFRvIII__GRB2__SOS1; cyt_prot__pT693_EGFR__NRG1__ERBB3__GRB2__SOS1; cyt_prot__p_NRG1__ERBB3__ERBB4__GRB2__SOS1; cyt_prot__p_NRG1__ERBB3__NRG1__ERBB4__GRB2__SOS1; cyt_prot__pT701_ERBB2__NRG1__ERBB4__GRB2__SOS1; cyt_prot__p_NRG1__ERBB4__EGFRvIII__GRB2__SOS1; cyt_prot__pT693_EGFR__NRG1__ERBB4__GRB2__SOS1.

Boundary reactions, cytoplasm, leaves the system: cyt_prot__p_ERBB3__NRG1__ERBB4__GRB2__SOS1; cyt_prot__p_NRG1__ERBB4__ERBB4__GRB2__SOS1; cyt_prot__p_NRG1__ERBB4__NRG1__ERBB4__GRB2__SOS1; cyt_prot__p_HGF__MET__MET__GRB2__SOS1; cyt_prot__p_HGF__MET__HGF__MET__GRB2__SOS1; cyt_prot__p_PDGFB__PDGFRB__PDGFB__PDGFRB__GRB2__SOS1; cyt_prot__p_PDGFB__PDGFRB__PDGFRB__GRB2__SOS1; cyt_prot__p_FGF__FGFR__FGF__FGFR__GRB2__SOS1; cyt_prot__p_FGF__FGFR__FGFR__GRB2__SOS1; cyt_prot__p_IGF__IGF1R__IGF1R__IRS__GRB2__SOS1; cyt_prot__p_INS__INSR__INSR__IRS__GRB2__SOS1; cyt_prot__p_IGF__IGF1R__IGF1R__IGF__IRS__GRB2__SOS1; cyt_prot__p_INS__INSR__INSR__INS__IRS__GRB2__SOS1; cyt_prot_in__p_EGF__EGFR__ERBB2__GRB2__SOS1; cyt_prot_in__p_EGF__EGFR__EGFRvIII__GRB2__SOS1; cyt_prot_in__p_EGF__EGFR__EGFR__GRB2__SOS1; cyt_prot_in__p_EGF__EGFR__EGF__EGFR__GRB2__SOS1; cyt_prot_in__p_EGF__EGFR__ERBB3__GRB2__SOS1; cyt_prot_in__p_EGF__EGFR__NRG1__ERBB3__GRB2__SOS1; cyt_prot_in__p_EGF__EGFR__ERBB4__GRB2__SOS1; cyt_prot_in__p_EGF__EGFR__NRG1__ERBB4__GRB2__SOS1; cyt_prot_in__pT701_ERBB2__NRG1__ERBB3__GRB2__SOS1; cyt_prot_in__p_NRG1__ERBB3__EGFRvIII__GRB2__SOS1; cyt_prot_in__pT693_EGFR__NRG1__ERBB3__GRB2__SOS1; cyt_prot_in__p_NRG1__ERBB3__ERBB4__GRB2__SOS1; cyt_prot_in__p_NRG1__ERBB3__NRG1__ERBB4__GRB2__SOS1; cyt_prot_in__pT701_ERBB2__NRG1__ERBB4__GRB2__SOS1; cyt_prot_in__p_NRG1__ERBB4__EGFRvIII__GRB2__SOS1; cyt_prot_in__pT693_EGFR__NRG1__ERBB4__GRB2__SOS1; cyt_prot_in__p_ERBB3__NRG1__ERBB4__GRB2__SOS1; cyt_prot_in__p_NRG1__ERBB4__ERBB4__GRB2__SOS1; cyt_prot_in__p_NRG1__ERBB4__NRG1__ERBB4__GRB2__SOS1; cyt_prot_in__p_HGF__MET__MET__GRB2__SOS1; cyt_prot_in__p_HGF__MET__HGF__MET__GRB2__SOS1; cyt_prot_in__p_PDGFB__PDGFRB__PDGFB__PDGFRB__GRB2__SOS1; cyt_prot_in__p_PDGFB__PDGFRB__PDGFRB__GRB2__SOS1; cyt_prot_in__p_FGF__FGFR__FGF__FGFR__GRB2__SOS1; cyt_prot_in__p_FGF__FGFR__FGFR__GRB2__SOS1; cyt_prot_in__p_IGF__IGF1R__IGF1R__IRS__GRB2__SOS1; cyt_prot_in__p_INS__INSR__INSR__IRS__GRB2__SOS1; cyt_prot_in__p_IGF__IGF1R__IGF1R__IGF__IRS__GRB2__SOS1; cyt_prot_in__p_INS__INSR__INSR__INS__IRS__GRB2__SOS1; cyt_prot__p_EGF__EGFR__ERBB2__PLCG; cyt_prot__p_EGF__EGFR__EGFRvIII__PLCG; cyt_prot__p_EGF__EGFR__EGFR__PLCG; cyt_prot__p_EGF__EGFR__EGF__EGFR__PLCG; cyt_prot__p_EGF__EGFR__ERBB3__PLCG; cyt_prot__p_EGF__EGFR__NRG1__ERBB3__PLCG; cyt_prot__p_EGF__EGFR__ERBB4__PLCG; cyt_prot__p_EGF__EGFR__NRG1__ERBB4__PLCG; cyt_prot__pT701_ERBB2__NRG1__ERBB3__PLCG; cyt_prot__p_NRG1__ERBB3__EGFRvIII__PLCG; cyt_prot__pT693_EGFR__NRG1__ERBB3__PLCG; cyt_prot__p_NRG1__ERBB3__ERBB4__PLCG; cyt_prot__p_NRG1__ERBB3__NRG1__ERBB4__PLCG; cyt_prot__pT701_ERBB2__NRG1__ERBB4__PLCG; cyt_prot__p_NRG1__ERBB4__EGFRvIII__PLCG; cyt_prot__pT693_EGFR__NRG1__ERBB4__PLCG; cyt_prot__p_ERBB3__NRG1__ERBB4__PLCG; cyt_prot__p_NRG1__ERBB4__ERBB4__PLCG; cyt_prot__p_NRG1__ERBB4__NRG1__ERBB4__PLCG; cyt_prot__p_HGF__MET__MET__PLCG; cyt_prot__p_HGF__MET__HGF__MET__PLCG; cyt_prot__p_PDGFB__PDGFRB__PDGFB__PDGFRB__PLCG; cyt_prot__p_PDGFB__PDGFRB__PDGFRB__PLCG; cyt_prot__p_FGF__FGFR__FGF__FGFR__PLCG; cyt_prot__p_FGF__FGFR__FGFR__PLCG; cyt_prot__p_IGF__IGF1R__IGF1R__IRS__PLCG; cyt_prot__p_INS__INSR__INSR__IRS__PLCG; cyt_prot__p_IGF__IGF1R__IGF1R__IGF__IRS__PLCG; cyt_prot__p_INS__INSR__INSR__INS__IRS__PLCG; cyt_prot__p_EGF__EGFR__ERBB2__PIK3C__PIK3R; cyt_prot__p_EGF__EGFR__EGFRvIII__PIK3C__PIK3R; cyt_prot__p_EGF__EGFR__EGFR__PIK3C__PIK3R; cyt_prot__p_EGF__EGFR__EGF__EGFR__PIK3C__PIK3R; cyt_prot__p_EGF__EGFR__ERBB3__PIK3C__PIK3R; cyt_prot__p_EGF__EGFR__NRG1__ERBB3__PIK3C__PIK3R; cyt_prot__p_EGF__EGFR__ERBB4__PIK3C__PIK3R; cyt_prot__p_EGF__EGFR__NRG1__ERBB4__PIK3C__PIK3R; cyt_prot__pT701_ERBB2__NRG1__ERBB3__PIK3C__PIK3R; cyt_prot__p_NRG1__ERBB3__EGFRvIII__PIK3C__PIK3R; cyt_prot__pT693_EGFR__NRG1__ERBB3__PIK3C__PIK3R; cyt_prot__p_NRG1__ERBB3__ERBB4__PIK3C__PIK3R; cyt_prot__p_NRG1__ERBB3__NRG1__ERBB4__PIK3C__PIK3R; cyt_prot__pT701_ERBB2__NRG1__ERBB4__PIK3C__PIK3R; cyt_prot__p_NRG1__ERBB4__EGFRvIII__PIK3C__PIK3R; cyt_prot__pT693_EGFR__NRG1__ERBB4__PIK3C__PIK3R; cyt_prot__p_ERBB3__NRG1__ERBB4__PIK3C__PIK3R; cyt_prot__p_NRG1__ERBB4__ERBB4__PIK3C__PIK3R; cyt_prot__p_NRG1__ERBB4__NRG1__ERBB4__PIK3C__PIK3R; cyt_prot__p_HGF__MET__MET__PIK3C__PIK3R; cyt_prot__p_HGF__MET__HGF__MET__PIK3C__PIK3R; cyt_prot__p_PDGFB__PDGFRB__PDGFB__PDGFRB__PIK3C__PIK3R; cyt_prot__p_PDGFB__PDGFRB__PDGFRB__PIK3C__PIK3R; cyt_prot__p_FGF__FGFR__FGF__FGFR__PIK3C__PIK3R; cyt_prot__p_FGF__FGFR__FGFR__PIK3C__PIK3R; cyt_prot__p_IGF__IGF1R__IGF1R__IRS__PIK3C__PIK3R; cyt_prot__p_INS__INSR__INSR__IRS__PIK3C__PIK3R; cyt_prot__p_IGF__IGF1R__IGF1R__IGF__IRS__PIK3C__PIK3R; cyt_prot__p_INS__INSR__INSR__INS__IRS__PIK3C__PIK3R; cyt_prot__p_EGF__EGFR__ERBB2__PIK3C2A; cyt_prot__p_EGF__EGFR__EGFRvIII__PIK3C2A; cyt_prot__p_EGF__EGFR__EGFR__PIK3C2A; cyt_prot__p_EGF__EGFR__EGF__EGFR__PIK3C2A; cyt_prot__p_EGF__EGFR__ERBB3__PIK3C2A; cyt_prot__p_EGF__EGFR__NRG1__ERBB3__PIK3C2A; cyt_prot__p_EGF__EGFR__ERBB4__PIK3C2A; cyt_prot__p_EGF__EGFR__NRG1__ERBB4__PIK3C2A; cyt_prot__pT701_ERBB2__NRG1__ERBB3__PIK3C2A; cyt_prot__p_NRG1__ERBB3__EGFRvIII__PIK3C2A; cyt_prot__pT693_EGFR__NRG1__ERBB3__PIK3C2A; cyt_prot__p_NRG1__ERBB3__ERBB4__PIK3C2A; cyt_prot__p_NRG1__ERBB3__NRG1__ERBB4__PIK3C2A; cyt_prot__pT701_ERBB2__NRG1__ERBB4__PIK3C2A; cyt_prot__p_NRG1__ERBB4__EGFRvIII__PIK3C2A; cyt_prot__pT693_EGFR__NRG1__ERBB4__PIK3C2A; cyt_prot__p_ERBB3__NRG1__ERBB4__PIK3C2A; cyt_prot__p_NRG1__ERBB4__ERBB4__PIK3C2A; cyt_prot__p_NRG1__ERBB4__NRG1__ERBB4__PIK3C2A; cyt_prot__p_HGF__MET__MET__PIK3C2A; cyt_prot__p_HGF__MET__HGF__MET__PIK3C2A; cyt_prot__p_PDGFB__PDGFRB__PDGFB__PDGFRB__PIK3C2A; cyt_prot__p_PDGFB__PDGFRB__PDGFRB__PIK3C2A; cyt_prot__p_FGF__FGFR__FGF__FGFR__PIK3C2A; cyt_prot__p_FGF__FGFR__FGFR__PIK3C2A; cyt_prot__p_IGF__IGF1R__IGF1R__IRS__PIK3C2A; cyt_prot__p_INS__INSR__INSR__IRS__PIK3C2A; cyt_prot__p_IGF__IGF1R__IGF1R__IGF__IRS__PIK3C2A; cyt_prot__p_INS__INSR__INSR__INS__IRS__PIK3C2A; cyt_prot_in__p_EGF__EGFR__ERBB2__GRB2__SOS1__RAS; cyt_mixed_in__p_EGF__EGFR__EGFRvIII__GRB2__SOS1__RAS__GDP; cyt_mixed_in__p_EGF__EGFR__EGFR__GRB2__SOS1__RAS; cyt_mixed_in__p_EGF__EGFR__EGF__EGFR__GRB2__SOS1__RAS__GDP; cyt_mixed_in__p_EGF__EGFR__ERBB3__GRB2__SOS1__RAS__GDP; cyt_mixed_in__p_EGF__EGFR__NRG1__ERBB3__GRB2__SOS1__RAS__GDP; cyt_mixed_in__p_EGF__EGFR__ERBB4__GRB2__SOS1__RAS__GDP; cyt_mixed_in__p_EGF__EGFR__NRG1__ERBB4__GRB2__SOS1__RAS__GDP; cyt_mixed_in__pT701_ERBB2__NRG1__ERBB3__GRB2__SOS1__RAS__GDP; cyt_mixed_in__p_NRG1__ERBB3__EGFRvIII__GRB2__SOS1__RAS__GDP; cyt_mixed_in__pT693_EGFR__NRG1__ERBB3__GRB2__SOS1__RAS__GDP; cyt_mixed_in__p_NRG1__ERBB3__ERBB4__GRB2__SOS1__RAS__GDP; cyt_mixed_in__p_NRG1__ERBB3__NRG1__ERBB4__GRB2__SOS1__RAS__GDP; cyt_mixed_in__pT701_ERBB2__NRG1__ERBB4__GRB2__SOS1__RAS__GDP; cyt_mixed_in__p_NRG1__ERBB4__EGFRvIII__GRB2__SOS1__RAS__GDP; cyt_mixed_in__pT693_EGFR__NRG1__ERBB4__GRB2__SOS1__RAS__GDP; cyt_mixed_in__p_ERBB3__NRG1__ERBB4__GRB2__SOS1__RAS__GDP; cyt_mixed_in__p_NRG1__ERBB4__ERBB4__GRB2__SOS1__RAS__GDP; cyt_mixed_in__p_NRG1__ERBB4__NRG1__ERBB4__GRB2__SOS1__RAS__GDP; cyt_mixed_in__p_HGF__MET__MET__GRB2__SOS1__RAS__GDP; cyt_mixed_in__p_HGF__MET__HGF__MET__GRB2__SOS1__RAS__GDP.

Boundary reactions, cytoplasm, leaves the system: cyt_mixed_in__p_PDGFB__PDGFRB__PDGFB__PDGFRB__GRB2__SOS1__RAS__GDP; cyt_mixed_in__p_PDGFB__PDGFRB__PDGFRB__GRB2__SOS1__RAS__GDP; cyt_mixed_in__p_IGF__IGF1R__IGF1R__IRS__GRB2__SOS1__RAS__GDP; cyt_mixed_in__p_FGF__FGFR__FGFR__GRB2__SOS1__RAS__GDP; cyt_mixed_in__p_IGF__IGF1R__IGF1R__IRS__GRB2__SOS1__RAS__GDP; cyt_mixed_in__p_INS__INSR__INSR__IRS__GRB2__SOS1__RAS__GDP; cyt_mixed_in__p_IGF__IGF1R__IGF1R__IGF__IRS__GRB2__SOS1__RAS__GDP; cyt_mixed_in__p_INS__INSR__INSR__INS__IRS__GRB2__SOS1__RAS__GDP; cyt_mixed__p_EGF__EGFR__ERBB2__GRB2__SOS1__RAS__GDP; cyt_mixed__p_EGF__EGFR__EGFRvIII__GRB2__SOS1__RAS__GDP; cyt_mixed__p_EGF__EGFR__EGFR__GRB2__SOS1__RAS__GDP; cyt_mixed__p_EGF__EGFR__EGF__EGFR__GRB2__SOS1__RAS__GDP; cyt_mixed__p_EGF__EGFR__ERBB3__GRB2__SOS1__RAS__GDP; cyt_mixed__p_EGF__EGFR__NRG1__ERBB3__GRB2__SOS1__RAS__GDP; cyt_mixed__p_EGF__EGFR__ERBB4__GRB2__SOS1__RAS__GDP; cyt_mixed__p_EGF__EGFR__NRG1__ERBB4__GRB2__SOS1__RAS__GDP; cyt_mixed__pT701_ERBB2__NRG1__ERBB3__GRB2__SOS1__RAS__GDP; cyt_mixed__p_NRG1__ERBB3__EGFRvIII__GRB2__SOS1__RAS__GDP; cyt_mixed__pT693_EGFR__NRG1__ERBB3__GRB2__SOS1__RAS__GDP; cyt_mixed__p_NRG1__ERBB3__ERBB4__GRB2__SOS1__RAS__GDP; cyt_mixed__p_NRG1__ERBB3__NRG1__ERBB4__GRB2__SOS1__RAS__GDP; cyt_mixed__pT701_ERBB2__NRG1__ERBB4__GRB2__SOS1__RAS__GDP; cyt_mixed__p_NRG1__ERBB4__EGFRvIII__GRB2__SOS1__RAS__GDP; cyt_mixed__pT693_EGFR__NRG1__ERBB4__GRB2__SOS1__RAS__GDP; cyt_mixed__p_ERBB3__NRG1__ERBB4__GRB2__SOS1__RAS__GDP; cyt_mixed__p_NRG1__ERBB4__ERBB4__GRB2__SOS1__RAS__GDP; cyt_mixed__p_NRG1__ERBB4__NRG1__ERBB4__GRB2__SOS1__RAS__GDP; cyt_mixed__p_HGF__MET__MET__GRB2__SOS1__RAS__GDP; cyt_mixed__p_HGF__MET__HGF__MET__GRB2__SOS1__RAS__GDP; cyt_mixed__p_PDGFB__PDGFRB__PDGFB__PDGFRB__GRB2__SOS1__RAS__GDP; cyt_mixed__p_PDGFB__PDGFRB__PDGFRB__GRB2__SOS1__RAS__GDP; cyt_mixed__p_FGF__FGFR__FGF__FGFR__GRB2__SOS1__RAS__GDP; cyt_mixed__p_FGF__FGFR__FGFR__GRB2__SOS1__RAS__GDP; cyt_mixed__p_IGF__IGF1R__IGF1R__IRS__GRB2__SOS1__RAS__GDP; cyt_mixed__p_INS__INSR__INSR__IRS__GRB2__SOS1__RAS__GDP; cyt_mixed__p_IGF__IGF1R__IGF1R__IGF__IRS__GRB2__SOS1__RAS__GDP; cyt_mixed__p_INS__INSR__INSR__INS__IRS__GRB2__SOS1__RAS__GDP; cyt_mixed__p_EGF__EGFR__ERBB2__PLCG__PIP2; cyt_mixed__p_EGF__EGFR__EGFRvIII__PLCG__PIP2; cyt_mixed__p_EGF__EGFR__EGFR__PLCG__PIP2; cyt_mixed__p_EGF__EGFR__EGF__EGFR__PLCG__PIP2; cyt_mixed__p_EGF__EGFR__ERBB3__PLCG__PIP2; cyt_mixed__p_EGF__EGFR__NRG1__ERBB3__PLCG__PIP2; cyt_mixed__p_EGF__EGFR__ERBB4__PLCG__PIP2; cyt_mixed__p_EGF__EGFR__NRG1__ERBB4__PLCG__PIP2; cyt_mixed__pT701_ERBB2__NRG1__ERBB3__PLCG__PIP2; cyt_mixed__p_NRG1__ERBB3__EGFRvIII__PLCG__PIP2; cyt_mixed__pT693_EGFR__NRG1__ERBB3__PLCG__PIP2; cyt_mixed__p_NRG1__ERBB3__ERBB4__PLCG__PIP2; cyt_mixed__p_NRG1__ERBB3__NRG1__ERBB4__PLCG__PIP2; cyt_mixed__pT701_ERBB2__NRG1__ERBB4__PLCG__PIP2; cyt_mixed__p_NRG1__ERBB4__EGFRvIII__PLCG__PIP2; cyt_mixed__pT693_EGFR__NRG1__ERBB4__PLCG__PIP2; cyt_mixed__p_ERBB3__NRG1__ERBB4__PLCG__PIP2; cyt_mixed__p_NRG1__ERBB4__ERBB4__PLCG__PIP2; cyt_mixed__p_NRG1__ERBB4__NRG1__ERBB4__PLCG__PIP2; cyt_mixed__p_HGF__MET__MET__PLCG__PIP2; cyt_mixed__p_HGF__MET__HGF__MET__PLCG__PIP2; cyt_mixed__p_PDGFB__PDGFRB__PDGFB__PDGFRB__PLCG__PIP2; cyt_mixed__p_PDGFB__PDGFRB__PDGFRB__PLCG__PIP2; cyt_mixed__p_FGF__FGFR__FGF__FGFR__PLCG__PIP2; cyt_mixed__p_FGF__FGFR__FGFR__PLCG__PIP2; cyt_mixed__p_IGF__IGF1R__IGF1R__IRS__PLCG__PIP2; cyt_mixed__p_INS__INSR__INSR__IRS__PLCG__PIP2; cyt_mixed__p_IGF__IGF1R__IGF1R__IGF__IRS__PLCG__PIP2; cyt_mixed__p_INS__INSR__INSR__INS__IRS__PLCG__PIP2; cyt_mixed__p_EGF__EGFR__ERBB2__PIK3C__PIK3R__PIP2; cyt_mixed__p_EGF__EGFR__EGFRvIII__PIK3C__PIK3R__PIP2; cyt_mixed__p_EGF__EGFR__EGFR__PIK3C__PIK3R__PIP2; cyt_mixed__p_EGF__EGFR__EGF__EGFR__PIK3C__PIK3R__PIP2; cyt_mixed__p_EGF__EGFR__ERBB3__PIK3C__PIK3R__PIP2; cyt_mixed__p_EGF__EGFR__NRG1__ERBB3__PIK3C__PIK3R__PIP2; cyt_mixed__p_EGF__EGFR__ERBB4__PIK3C__PIK3R__PIP2; cyt_mixed__p_EGF__EGFR__NRG1__ERBB4__PIK3C__PIK3R__PIP2; cyt_mixed__pT701_ERBB2__NRG1__ERBB3__PIK3C__PIK3R__PIP2; cyt_mixed__p_NRG1__ERBB3__EGFRvIII__PIK3C__PIK3R__PIP2; cyt_mixed__pT693_EGFR__NRG1__ERBB3__PIK3C__PIK3R__PIP2; cyt_mixed__p_NRG1__ERBB3__ERBB4__PIK3C__PIK3R__PIP2; cyt_mixed__p_NRG1__ERBB3__NRG1__ERBB4__PIK3C__PIK3R__PIP2; cyt_mixed__pT701_ERBB2__NRG1__ERBB4__PIK3C__PIK3R__PIP2; cyt_mixed__p_NRG1__ERBB4__EGFRvIII__PIK3C__PIK3R__PIP2; cyt_mixed__pT693_EGFR__NRG1__ERBB4__PIK3C__PIK3R__PIP2; cyt_mixed__p_ERBB3__NRG1__ERBB4__PIK3C__PIK3R__PIP2; cyt_mixed__p_NRG1__ERBB4__ERBB4__PIK3C__PIK3R__PIP2; cyt_mixed__p_NRG1__ERBB4__NRG1__ERBB4__PIK3C__PIK3R__PIP2; cyt_mixed__p_HGF__MET__MET__PIK3C__PIK3R__PIP2; cyt_mixed__p_HGF__MET__HGF__MET__PIK3C__PIK3R__PIP2; cyt_mixed__p_PDGFB__PDGFRB__PDGFB__PDGFRB__PIK3C__PIK3R__PIP2; cyt_mixed__p_PDGFB__PDGFRB__PDGFRB__PIK3C__PIK3R__PIP2; cyt_mixed__p_FGF__FGFR__FGF__FGFR__PIK3C__PIK3R__PIP2; cyt_mixed__p_FGF__FGFR__FGFR__PIK3C__PIK3R__PIP2; cyt_mixed__p_IGF__IGF1R__IGF1R__IRS__PIK3C__PIK3R__PIP2; cyt_mixed__p_INS__INSR__INSR__IRS__PIK3C__PIK3R__PIP2; cyt_mixed__p_IGF__IGF1R__IGF1R__IGF__IRS__PIK3C__PIK3R__PIP2; cyt_mixed__p_INS__INSR__INSR__INS__IRS__PIK3C__PIK3R__PIP2; cyt_mixed__p_EGF__EGFR__ERBB2__PIK3C2A__PIP; cyt_mixed__p_EGF__EGFR__EGFRvIII__PIK3C2A__PIP; cyt_mixed__p_EGF__EGFR__EGFR__PIK3C2A__PIP; cyt_mixed__p_EGF__EGFR__EGF__EGFR__PIK3C2A__PIP; cyt_mixed__p_EGF__EGFR__ERBB3__PIK3C2A__PIP; cyt_mixed__p_EGF__EGFR__NRG1__ERBB3__PIK3C2A__PIP; cyt_mixed__p_EGF__EGFR__ERBB4__PIK3C2A__PIP; cyt_mixed__p_EGF__EGFR__NRG1__ERBB4__PIK3C2A__PIP; cyt_mixed__pT701_ERBB2__NRG1__ERBB3__PIK3C2A__PIP; cyt_mixed__p_NRG1__ERBB3__EGFRvIII__PIK3C2A__PIP; cyt_mixed__pT693_EGFR__NRG1__ERBB3__PIK3C2A__PIP; cyt_mixed__p_NRG1__ERBB3__ERBB4__PIK3C2A__PIP; cyt_mixed__p_NRG1__ERBB3__NRG1__ERBB4__PIK3C2A__PIP; cyt_mixed__pT701_ERBB2__NRG1__ERBB4__PIK3C2A__PIP; cyt_mixed__p_NRG1__ERBB4__EGFRvIII__PIK3C2A__PIP; cyt_mixed__pT693_EGFR__NRG1__ERBB4__PIK3C2A__PIP; cyt_mixed__p_ERBB3__NRG1__ERBB4__PIK3C2A__PIP; cyt_mixed__p_NRG1__ERBB4__ERBB4__PIK3C2A__PIP; cyt_mixed__p_NRG1__ERBB4__NRG1__ERBB4__PIK3C2A__PIP; cyt_mixed__p_HGF__MET__MET__PIK3C2A__PIP; cyt_mixed__p_HGF__MET__HGF__MET__PIK3C2A__PIP; cyt_mixed__p_PDGFB__PDGFRB__PDGFB__PDGFRB__PIK3C2A__PIP; cyt_mixed__p_PDGFRB__PDGFRB__PDGFRB__PIK3C2A__PIP; cyt_mixed__p_FGF__FGFR__FGF__FGFR__PIK3C2A__PIP; cyt_mixed__p_FGF__FGFR__FGFR__PIK3C2A__PIP; cyt_mixed__p_IGF__IGF1R__IGF1R__IRS__PIK3C2A__PIP; cyt_mixed__p_INS__INSR__INSR__IRS__PIK3C2A__PIP; cyt_mixed__p_IGF__IGF1R__IGF1R__IGF__IRS__PIK3C2A__PIP; cyt_mixed__p_INS__INSR__INSR__INS__IRS__PIK3C2A__PIP; cyt_prot__GRB2__SOS1; cyt_prot__GRB2__p_SOS1; cyt_prot__PIK3C__PIK3R; cyt_prot__p_PIK3C__PIK3R; cyt_prot__MTORC1; cyt_prot_a__MTORC1; cyt_lipid__PIP; cyt_lipid__PtdIns3P; cyt_prot__DAG1; cyt_prot__DAG1__GRP; cyt_mixed__RAS__GTP; cyt_prot__p_NF1; cyt_prot__p_RAF1; cyt_mixed__RAS__GTP__RAF1; cyt_mixed__RAS__GTP__RAF1__BRAF; cyt_prot__pS222_MAP2K; cyt_prot__pS222_pS226_MAP2K; cyt_prot__p_RPS6KA; cyt_prot__p_CTNNB1; cyt_prot__ITPK; cyt_lipid__PIP2; cyt_lipid__PIP3; cyt_mixed__PIP3__AKT; cyt_prot__p_AKT; cyt_prot__p_p_AKT; cyt_mixed__PIP3__PDK1.

Boundary reactions, cytoplasm, leaves the system: cyt_mixed__PIP3__p_AKT; cyt_prot__MTORC2; cyt_mixed__PIP3__p_p_AKT; cyt_prot__p_GSK3B; cyt_prot__p_TSC2; cyt_prot__TSC1__TSC2; cyt_prot__DAG1__PRKC; cyt_prot__p_PEBP1; cyt_prot__PEBP1__RAF1; cyt_prot__pT202_MAPK; cyt_prot__pT202_pY204_MAPK; cyt_prot__p_FOXO3; cyt_mixed__RHEB__GTP; cyt_prot__p_RPS6KB1; cyt_prot__p_EIF4EBP1; cyt_prot__GRB2__SOS1__pT202_pY204_MAPK; cyt_prot__RAF1__pT202_pY204_MAPK; cyt_mixed__RAS__GDP__DAG1__GRP; cyt_mixed__RAS__GTP__NF1; cyt_prot__NF1__pT202_pY204_MAPK; cyt_mixed__MAP2K__RAS__GTP__RAF1__BRAF; cyt_mixed__pS222_MAP2K__RAS__GTP__RAF1__BRAF; cyt_prot__MAPK__pS222_pS226_MAP2K; cyt_prot__pT202_MAPK__pS222_pS226_MAP2K; cyt_prot__RPS6KA__pT202_pY204_MAPK; cyt_prot__PEBP1__DAG1__PRKC; cyt_mixed__PIP3__PTEN; cyt_mixed__PIP3__AKT__PIP3__PDK1; cyt_mixed__PIP3__p_AKT__MTORC2; cyt_prot__GSK3B__p_p_AKT; cyt_prot__TSC2__p_p_AKT; cyt_prot__TSC2__pT202_pY204_MAPK; cyt_mixed__RHEB__GTP__TSC; cyt_prot_a__EIF4EBP1__MTORC1; cyt_prot_a__RPS6KB1__MTORC1; cyt_prot__FOXO3__p_p_AKT; cyt_prot_a__PIK3C__PIK3R__MTORC1; cyt_prot__pT202_MAPK__DUSP6; cyt_prot__pT202_pY204_MAPK__DUSP6; cyt_prot__pT202_pY204_MAPK__p_DUSP1; cyt_mixed__RAS__GTP__BRAF; cyt_mixed__RAS__GTP__BRAF__BRAF; cyt_mixed__MAP2K__RAS__GTP__BRAF__BRAF; cyt_mixed__pS222_MAP2K__RAS__GTP__BRAF__BRAF; cyt_prot__EIF4EBP1__EIF4E; cyt_mixed__RAS__GTP__RAF1__RAF1; cyt_mixed__MAP2K__RAS__GTP__RAF1__RAF1; cyt_mixed__pS222_MAP2K__RAS__GTP__RAF1__RAF1; cyt_mixed__MAP2Kinhibitor__pS222_pS226_MAP2K; cyt_mixed__AKTinhibitor__AKT; cyt_prot__IFNGR; cyt_prot__JAK; cyt_prot__IFNGR__JAK; cyt_prot__IFNG__IFNGR__JAK; cyt_prot__IFNG__IFNGR__JAK__IFNGR__JAK; cyt_prot__pY_IFNG__IFNGR__JAK__IFNGR__JAK; cyt_prot__STAT1; cyt_prot__pY_IFNG__IFNGR__JAK__IFNGR__JAK__STAT1; cyt_prot__p_STAT1; cyt_prot__pY_IFNG__IFNGR__JAK__IFNGR__JAK__p_STAT1; cyt_prot__p_STAT1__p_STAT1; cyt_prot__PTPN11; cyt_prot__pY_IFNG__IFNGR__JAK__IFNGR__JAK__PTPN11; cyt_prot__PTPN1; cyt_prot__p_STAT1__PTPN1; cyt_prot__STAT1__p_STAT1; cyt_prot__SOCS1; cyt_prot__pY_IFNG__IFNGR__JAK__IFNGR__JAK__SOCS1; cyt_prot__pY_IFNG__IFNGR__JAK__IFNGR__JAK__PTPN11__SOCS1__STAT1; cyt_prot__p_STAT1__p_STAT1__PTPN1; cyt_prot__pY_IFNG__IFNGR__JAK__IFNGR__JAK__SOCS1__STAT1; cyt_prot__pY_IFNG__IFNGR__JAK__IFNGR__JAK__PTPN11__STAT1; cyt_prot__pY_IFNG__IFNGR__JAK__IFNGR__JAK__PTPN11__SOCS1; cyt_prot__IFNG__INFGR.

Boundary reactions, nucleus, enters the system: nuc_prot_i__TP53; nuc_prot__MDM2; nuc_prot__PPM1D; nuc_prot_i__ATM; nuc_prot_i__ATR; nuc_prot__RB1; nuc_prot__E2F; nuc_prot__E2F; nuc_prot__E2F; nuc_prot__CCND; nuc_prot__CCND; nuc_prot__CCND; nuc_prot__CCNE; nuc_prot__CCNE; nuc_prot__SKP2; nuc_prot_i__CDC25A__CCNE__CDK2; nuc_prot_i__CDC25B__CCNA__CDK2; nuc_prot_i__CDC25C__CCNB__CDK1; nuc_prot__CCNA; nuc_prot__CDKN1B; nuc_prot_a__CDH1; nuc_prot__CCNB; nuc_prot_i__CDC20; nuc_prot__WEE1; nuc_prot__CHEK1; nuc_prot__CDKN1A; nuc_prot__DUSP1; nuc_prot__FOS; nuc_prot__JUN; nuc_prot__MYC; nuc_prot__CDKN2A; nuc_prot__MDM4; nuc_prot__MSH6; nuc_prot__BRCA2; nuc_prot__MGMT; nuc_prot_i__TP53; nuc_prot__MDM2; nuc_prot__MDM2; nuc_prot__PPM1D; nuc_prot__p_ATM; nuc_prot_a__ATR; nuc_imp__MDM2delay1; nuc_imp__MDM2delay2; nuc_imp__MDM2delay3; nuc_imp__MDM2delay4; nuc_imp__MDM2delay5; nuc_imp__MDM2delay6; nuc_imp__MDM2delay7; nuc_imp__MDM2delay8; nuc_imp__MDM2delay9; nuc_imp__MDM2pro; nuc_imp__WIP1delay1; nuc_imp__WIP1delay2; nuc_imp__WIP1delay3; nuc_imp__WIP1delay4; nuc_imp__WIP1delay5; nuc_imp__WIP1delay6; nuc_imp__WIP1delay7; nuc_imp__WIP1delay8; nuc_imp__WIP1delay9; nuc_imp__WIP1pro; nuc_prot__RB1; nuc_prot__E2F; nuc_prot__CCND; nuc_prot__CCNE; nuc_prot__SKP2; nuc_prot_i__CDC25A__CCNE__CDK2; nuc_prot__CCNA; nuc_prot_a__CDH1; nuc_prot_i__CDC25B__CCNA__CDK2; nuc_prot__CCNB; nuc_prot_i__CDC20; nuc_prot_i__CDC25C__CCNB__CDK1; nuc_prot__WEE1; nuc_prot__CHEK1; nuc_prot__CDKN1B; nuc_prot__CDKN1B; nuc_prot__PTPN2.

Boundary reactions, extracellular, enters the system: ext_prot__TNFSF10; ext_prot__EGF; ext_prot__NRG1; ext_prot__HGF; ext_prot__PDGFB; ext_prot__FGF; ext_prot__FGF; ext_prot__IGF; ext_prot__IGF; ext_prot__INS; ext_prot__IFNG.

Boundary reactions, mitochondria, enters the system: mit_mixed__CYC1__Membrane; mit_mixed__DIABLO__Membrane.

Boundary reactions, nucleus, leaves the system: nuc_prot_i__TP53; nuc_prot__MDM2; nuc_prot__PPM1D; nuc_prot__BRCA2; nuc_prot__MSH6; nuc_prot__MGMT; nuc_prot__CDKN2A; nuc_prot__MDM4; nuc_prot_i__ATM; nuc_prot_i__ATR; nuc_prot__RB1; nuc_prot__E2F; nuc_prot__CCND; nuc_prot__CCNE; nuc_prot__SKP2; nuc_prot_i__CDC25B__CCNA__CDK2; nuc_prot_i__CDC25A__CCNE__CDK2; nuc_prot_i__CDC25C__CCNB__CDK1; nuc_prot__CCNA; nuc_prot__CDKN1B; nuc_prot_a__CDH1; nuc_prot__CCNB; nuc_prot_i__CDC20; nuc_prot__WEE1; nuc_prot__CHEK1; nuc_prot__CDKN1A; nuc_prot__DUSP1; nuc_prot__FOS; nuc_prot__JUN; nuc_prot__MYC; nuc_prot_i__TP53; nuc_prot_i__TP53; nuc_prot_a__TP53; nuc_prot__MDM2; nuc_prot__MDM2; nuc_prot__MDM2; nuc_prot__PPM1D; nuc_prot__p_ATM; nuc_prot__p_ATM; nuc_prot_a__ATR; nuc_imp__MDM2delay1; nuc_imp__MDM2delay2; nuc_imp__MDM2delay3; nuc_imp__MDM2delay4; nuc_imp__MDM2delay5; nuc_imp__MDM2delay6; nuc_imp__MDM2delay7; nuc_imp__MDM2delay8; nuc_imp__MDM2delay9; nuc_imp__MDM2pro; nuc_imp__WIP1delay1; nuc_imp__WIP1delay2; nuc_imp__WIP1delay3; nuc_imp__WIP1delay4; nuc_imp__WIP1delay5; nuc_imp__WIP1delay6; nuc_imp__WIP1delay7; nuc_imp__WIP1delay8; nuc_imp__WIP1delay9; nuc_imp__WIP1pro; nuc_prot__MDM2; nuc_prot__p_MDM2; nuc_imp__DNADoubleStrandBreak; nuc_imp__DNASingleStrandBreak; nuc_imp__DNASingleStrandBreak; nuc_prot__RB1; nuc_prot__p_RB1; nuc_prot__p_p_RB1; nuc_prot__E2F; nuc_prot__p_E2F; nuc_prot__CCND; nuc_prot__CCND; nuc_prot__CCNE; nuc_prot__SKP2; nuc_prot__SKP2; nuc_prot_i__CDC25A__CCNE__CDK2; nuc_prot__CDC25A__CCNE__CDK2; nuc_prot__CCNA; nuc_prot__CCNA; nuc_prot__p_CDKN1B; nuc_prot__p_CDKN1B; nuc_prot_i__CDH1; nuc_prot_a__CDH1; nuc_prot_i__CDC25B__CCNA__CDK2; nuc_prot__p_CDC25__CCNA__CDK2; nuc_prot__CCNB; nuc_prot__CCNB; nuc_prot_i__CDC20; nuc_prot_a__CDC20; nuc_prot_i__CDC25C__CCNB__CDK1; nuc_prot__CDC25__CCNB__CDK1; nuc_prot__WEE1; nuc_prot__p_WEE1; nuc_prot__CHEK1; nuc_prot__CCNE; nuc_prot__CDKN1B; nuc_prot__CDKN1A; nuc_prot__MAPK; nuc_prot__pT202_pY204_MAPK; nuc_prot__p_RPS6KA; nuc_prot__p_DUSP1; nuc_prot__p_FOS; nuc_prot__p_FOS__JUN; nuc_prot__CTNNB1; nuc_prot__p_RPS6KA__DUSP1; nuc_prot__pT202_pY204_MAPK__DUSP1; nuc_prot__FOS__p_RPS6KA; nuc_prot__FOS__pT202_pY204_MAPK; nuc_prot__FOXO3; nuc_prot__p_STAT1__p_STAT1; nuc_prot__p_STAT1; nuc_prot__PTPN2; nuc_prot__p_STAT1__PTPN2; nuc_prot__STAT1; nuc_prot__STAT1__p_STAT1; nuc_prot__p_STAT1__p_STAT1__PTPN2.

Boundary reactions, extracellular, leaves the system: ext_prot__TNFSF10; ext_prot__EGF; ext_prot__NRG1; ext_prot__HGF; ext_prot__PDGFB; ext_prot__FGF; ext_prot__IGF; ext_prot__INS; ext_prot__IFNG.

Boundary reactions, mitochondria, leaves the system: mit_mixed__CYC1__Membrane; mit_mixed__DIABLO__Membrane; mit_prot_a__BAX; mit_prot__BCL2; mit_prot__BAX__BCL2; mit_prot_a__BAX__BAX; mit_prot_a__BAX__BAX__BCL2; mit_prot_a__BAX__BAX__BAX__BAX; mit_prot_a__BAX__BAX__BAX__BAX__BCL2; mit_prot__CYC1; mit_prot__DIABLO.